One subsystem of iCTH741 (maranasgroup/iCTH669), a genome-scale metabolic model of an organism or community that the file does not name: 11 reactions and 7 genes.
The model file names no subsystems; reactions are grouped by the subsystem or pathway that their identifiers have in BiGG, VMH, KEGG or MetaCyc, so a group may be only a fragment of its pathway.

1. 3-hydroxyacyl-CoA dehydratase (3-hydroxydodecanoyl-CoA), EC 4.2.1.17, 4.2.1.74
   S 3 Hydroxydodecanoyl CoA c <=> H2O_c + 2E Dodecenoyl CoA c  (cytosol)
   Genes: CLO1313_RS11745_CDS_1
   KEGG R04170

2. Acetyl-CoA carboxylase, EC 6.4.1.2
   Acetyl CoA c + ATP_c + CO2_c + H2O_c => ADP_c + 2 H plus c + Malonyl CoA c + Phosphate_c  (cytosol)
   Genes: CLO1313_RS07700_CDS_1
   KEGG R00742

3. 3-hydroxyacyl-CoA dehydratase (3-hydroxybutanoyl-CoA), EC 4.2.1.17, 4.2.1.55
   Crotonyl CoA c + H2O_c + H plus c <=> 3 Hydroxybutanoyl CoA c  (cytosol)
   Genes: CLO1313_RS11745_CDS_1

4. Beta-ketoacyl-ACP synthase, EC 2.3.1.41, 2.3.1.85, 2.3.1.86, 2.3.1.179
   Acetyl ACP c + H plus c + Malonyl acyl carrierprotein c => acyl carrier protein (ACP) + Acetoacetyl ACP c + CO2_c  (cytosol)
   Genes: CLO1313_RS06525_CDS_1 or CLO1313_RS06505_CDS_1 or CLO1313_RS10640_CDS_1 or CLO1313_RS10650_CDS_1
   KEGG R04355; MetaNetX MNXR36022

5. Acetyl-CoA ACP transacylase, EC 2.3.1.38, 2.3.1.85, 2.3.1.86, 2.3.1.180
   acyl carrier protein (ACP) + Acetyl CoA c => Acetyl ACP c + CoA_c  (cytosol)
   Genes: CLO1313_RS06505_CDS_1 or CLO1313_RS10640_CDS_1 or CLO1313_RS10650_CDS_1
   KEGG R01624; MetaNetX MNXR35617

6. Malonyl-CoA-ACP transacylase, EC 2.3.1.39, 2.3.1.85, 2.3.1.86
   acyl carrier protein (ACP) + Malonyl CoA c => CoA_c + Malonyl acyl carrierprotein c  (cytosol)
   Genes: CLO1313_RS06510_CDS_1
   KEGG R01626; MetaNetX MNXR35619

7. 3 hydroxyacyl CoA dehydratase  3 hydroxyhexadecanoyl CoA, EC 4.2.1.17, 4.2.1.74
   S 3 Hydroxyhexadecanoyl CoA c <=> H2O_c + 2E Hexadecenoyl CoA c  (cytosol)
   Genes: CLO1313_RS11745_CDS_1
   KEGG R04738

8. 3-hydroxyacyl-CoA dehydratase (3-hydroxytetradecanoyl-CoA), EC 4.2.1.17, 4.2.1.74
   S 3 Hydroxytetradecanoyl CoA c <=> H2O_c + 2E Tetradecenoyl CoA c  (cytosol)
   Genes: CLO1313_RS11745_CDS_1
   KEGG R04740

9. 3 hydroxyacyl CoA dehydratase  3 hydroxydecanoyl CoA, EC 4.2.1.17, 4.2.1.74
   S Hydroxydecanoyl CoA c <=> 2E Decenoyl CoA c + H2O_c  (cytosol)
   Genes: CLO1313_RS11745_CDS_1
   KEGG R04744

10. 3-hydroxyacyl-CoA dehydratase (3-hydroxyoctanoyl-CoA), EC 4.2.1.17, 4.2.1.74
   S Hydroxyoctanoyl CoA c <=> H2O_c + 2E Octenoyl CoA c  (cytosol)
   Genes: CLO1313_RS11745_CDS_1
   KEGG R04746

11. 3-hydroxyacyl-CoA dehydratase (3-hydroxyhexanoyl-CoA), EC 4.2.1.17, 4.2.1.74
   S Hydroxyhexanoyl CoA c <=> H2O_c + 2E Hexenoyl CoA c  (cytosol)
   Genes: CLO1313_RS11745_CDS_1
   KEGG R04746

Genes: CLO1313_RS07700_CDS_1, CLO1313_RS06505_CDS_1, CLO1313_RS10640_CDS_1, CLO1313_RS10650_CDS_1, CLO1313_RS06510_CDS_1, CLO1313_RS11745_CDS_1, CLO1313_RS06525_CDS_1

Subsystem: Membrane Lipid Metabolism